ModelinRefCondition_atocophe_c (bgoli/cbmpy-dev): Lipopolysaccharide Biosynthesis / Recycling
Organism: an organism or community that the file does not name
5 reactions.
The model file names no subsystems; reactions are grouped by the subsystem or pathway that their identifiers have in BiGG, VMH, KEGG or MetaCyc, so a group may be only a fragment of its pathway.

- (R)-3-Hydroxytetradecanoyl-[acyl-carrier protein] + UDP-N-acetyl-D-glucosamine <=> acyl carrier protein + UDP-3-O-(3-hydroxytetradecanoyl)-N-acetylglucosamine in the cytosol. UDP-N-acetylglucosamine acyltransferase (EC 2.3.1.129), no gene assigned.
- H2O + UDP-3-O-(3-hydroxytetradecanoyl)-N-acetylglucosamine => Acetate + UDP-3-O-(3-hydroxytetradecanoyl)-D-glucosamine in the cytosol. UDP-3-O-acetylglucosamine deacetylase (EC 3.5.1.108), no gene assigned.
- (R)-3-Hydroxytetradecanoyl-[acyl-carrier protein] + UDP-3-O-(3-hydroxytetradecanoyl)-D-glucosamine => H+ + acyl carrier protein + UDP-2,3-bis(3-hydroxytetradecanoyl)glucosamine in the cytosol. UDP-3-O-(3-hydroxymyristoyl)glucosamine acyltransferase (EC 2.3.1.191), no gene assigned.
- H2O + UDP-2,3-bis(3-hydroxytetradecanoyl)glucosamine => 2 H+ + 2,3-Bis(3-hydroxytetradecanoyl)-beta-D-glucosaminyl 1-phosphate + UMP in the cytosol. UDP-sugar hydrolase (EC 3.6.1.54), no gene assigned.
- 2,3-Bis(3-hydroxytetradecanoyl)-beta-D-glucosaminyl 1-phosphate + UDP-2,3-bis(3-hydroxytetradecanoyl)glucosamine => H+ + UDP + Lipid A Disaccharide in the cytosol. Lipid A disaccaride synthase (EC 2.4.1.182), no gene assigned.